Path2Models BMID000000142611: Reactions with no subsystem (part 3 of 3)
Organism: Chlamydia trachomatis L2b/UCH-2
364 reactions and 152 genes.

reaction | equation | compartment | EC | gene rule | PMID
MNXR37313_i | beta-D-glucose 1-phosphate(2-) <=> alpha-D-glucose 1-phosphate(2-) | intracellular | - | - | -
MNXR63885_i | phosphate + alpha-D-glucose <=> alpha-D-glucose 1-phosphate(2-) + alpha-D-glucose | intracellular | 2.4.1.1 | MetaCyc_GJU4_262_MONOMER | -
MNXR61970_i | alpha-D-glucose <=> glycogen | intracellular | 2.4.1.18 | MetaCyc_GJU4_924_MONOMER | -
MNXR37145_i | alpha-maltotetraose + alpha-D-glucose 1-phosphate(2-) <=> glycogen + phosphate | intracellular | 2.4.1.1 | MetaCyc_GJU4_262_MONOMER | -
MNXR61973_i | limit dextrin + alpha-D-glucose 1-phosphate(2-) <=> glycogen + phosphate | intracellular | 2.4.1.1 | MetaCyc_GJU4_262_MONOMER | -
MNXR22483_i | a long-linear glucan + alpha-D-glucose <=> a short glucan | intracellular | 2.4.1.25 | MetaCyc_GJU4_91_MONOMER | -
MNXR62566_i | linear maltodextrin + alpha-D-glucose <=> linear maltodextrin + beta-maltose | intracellular | 2.4.1.25 | MetaCyc_GJU4_91_MONOMER | -
MNXR59286_i: 1,4-alpha-D-Glucan:orthophosphate alpha-D-glucosyltransferase | linear maltodextrin + phosphate <=> linear maltodextrin + alpha-D-glucose 1-phosphate(2-) | intracellular | 2.4.1.1 | MetaCyc_GJU4_262_MONOMER | -
MNXR37560_i | a linear malto-oligosaccharide + phosphate <=> a linear malto-oligosaccharide + alpha-D-glucose 1-phosphate(2-) | intracellular | 2.4.1.1 | MetaCyc_GJU4_262_MONOMER | -
MNXR39737_i | alpha-maltotriose + alpha-D-glucose 1-phosphate(2-) <=> alpha-maltotetraose + phosphate | intracellular | 2.4.1.1 | MetaCyc_GJU4_262_MONOMER | -
MNXR39730_i | beta-D-glucose + alpha-maltotetraose <=> alpha-maltotriose + beta-maltose | intracellular | 2.4.1.25 | MetaCyc_GJU4_91_MONOMER | -
MNXR39733_i | beta-D-glucose + alpha-maltoheptaose <=> alpha-maltohexaose + beta-maltose | intracellular | - | MetaCyc_GJU4_91_MONOMER | -
MNXR39720_i | H2O + alpha-maltotriose <=> beta-maltose + alpha-D-glucose | intracellular | 3.2.1.20 | - | -
MNXR61972_i | ADP + alpha-D-glucose <=> ADP-D-glucose + alpha-D-glucose | intracellular | 2.4.1.21 | MetaCyc_GJU4_848_MONOMER | -
MNXR62592_i | alpha-maltotriose + glucan <=> D-glucopyranose + glucan | intracellular | 2.4.1.25 | MetaCyc_GJU4_91_MONOMER | -
MNXR63884_i | H2O + limit dextrin <=> alpha-maltotetraose + a debranched limit dextrin | intracellular | 3.2.1.33 | MetaCyc_GJU4_45_MONOMER | -
MNXR37839_i | alpha-D-glucose 1-phosphate(2-) <=> a debranched limit dextrin + phosphate | intracellular | 2.4.1.1 | MetaCyc_GJU4_262_MONOMER | -
MNXR19762_i | beta-D-glucose + a debranched limit dextrin <=> a limit dextrin with short branches + H2O | intracellular | 3.2.1.33 | - | -
MNXR63669_i | limit dextrin <=> a limit dextrin with short branches | intracellular | 2.4.1.25 | MetaCyc_GJU4_91_MONOMER | -
MNXR37629_i | a long-linear glucan + phosphate <=> a long-linear glucan + alpha-D-glucose 1-phosphate(2-) | intracellular | 2.4.1.1 | MetaCyc_GJU4_262_MONOMER | -
MNXR24255_i | beta-D-ribose <=> aldehydo-D-ribose | intracellular | - | - | -
MNXR5507_i | H2O + cytidine <=> aldehydo-D-ribose + cytosine | intracellular | 3.2.2.- | - | -
MNXR6175_i | H2O + uridine <=> uracil + aldehydo-D-ribose | intracellular | 3.2.2.3 | - | -
MNXR24137_i | uracil + an AP(apurinic or apyrimidinic) site created by glycosylic bond cleavage <=> a DNA with uracil | intracellular | 3.2.2.27 | MetaCyc_GJU4_640_MONOMER | -
MNXR61623_i | acetoacetate + butanoyl-CoA <=> butyrate + acetoacetyl-CoA | intracellular | 2.8.3.9 | - | -
MNXR24016_i | a ThiI sulfur-carrier protein + AMP + a thiocarboxy-adenylated-[ThiS-Protein] <=> a [ThiI sulfur-carrier protein]-S-sulfanylcysteine + a carboxy-adenylated-[ThiS sulfur-carrier protein] | intracellular | - | - | -
MNXR49832_i | L-cysteine zwitterion + a [ThiI sulfur-carrier protein]-L-cysteine <=> a [ThiI sulfur-carrier protein]-S-sulfanylcysteine + L-alanine zwitterion | intracellular | 2.8.1.7 | MetaCyc_GJU4_272_MONOMER or MetaCyc_GJU4_727_MONOMER or MetaCyc_GJU4_762_MONOMER | -
MNXR24160_i | L-cysteine zwitterion + an L-cysteine desulfurase <=> L-alanine zwitterion + an [L-cysteine desulfurase]-S-sulfanyl-L-cysteine | intracellular | 2.8.1.7 | MetaCyc_GJU4_272_MONOMER or MetaCyc_GJU4_727_MONOMER or MetaCyc_GJU4_762_MONOMER | -
MNXR49618_i | an L-cysteine desulfurase + S-sulfanyl-[acceptor] <=> an [L-cysteine desulfurase]-S-sulfanyl-L-cysteine + a sulfur acceptor | intracellular | - | MetaCyc_GJU4_272_MONOMER or MetaCyc_GJU4_727_MONOMER or MetaCyc_GJU4_762_MONOMER | -
MNXR22265_i | AMP + an L-cysteine desulfurase + a thiocarboxy-adenylated-[ThiS-Protein] <=> an [L-cysteine desulfurase]-S-sulfanyl-L-cysteine + a carboxy-adenylated-[ThiS sulfur-carrier protein] | intracellular | - | - | -
MNXR62633_i | H(+) + L-cysteine zwitterion + a sulfur acceptor <=> L-alanine zwitterion + S-sulfanyl-[acceptor] | intracellular | 2.8.1.7 | MetaCyc_GJU4_272_MONOMER or MetaCyc_GJU4_727_MONOMER or MetaCyc_GJU4_762_MONOMER | -
MNXR48354_i | a tRNA pseudouridine38-40 <=> a tRNA uridine38-40 | intracellular | 5.4.99.12 | MetaCyc_GJU4_98_MONOMER or MetaCyc_GJU4_110_MONOMER or MetaCyc_GJU4_491_MONOMER | -
MNXR24324_i | AMP + RNase II substrate with no poly-A tail <=> RNase II poly-A substrate mRNA | intracellular | 3.1.13.1 | MetaCyc_GJU4_366_MONOMER or MetaCyc_GJU4_419_MONOMER | -
MNXR7342_i: Formyl-L-methionyl peptide amidohydrolase | H2O + formyl-L-methionyl peptide <=> H(+) + formate + methionyl peptide | intracellular | 3.5.1.88 | MetaCyc_GJU4_373_MONOMER | -
MNXR2834_i: GTP 7,8-8,9-dihydrolase | H2O + GTP <=> H(+) + formate + 7,8-dihydroneopterin 3'-triphosphate(4-) | intracellular | 3.5.4.16 | MetaCyc_GJU4_646_MONOMER | -
MNXR61809_i | H2O + a O-sialoglycoprotein <=> a peptide | intracellular | 3.4.24.57 | MetaCyc_GJU4_206_MONOMER or MetaCyc_GJU4_363_MONOMER | -
MNXR61744_i | H2O + a protein with N-terminal methionine <=> L-methionine zwitterion + a peptide | intracellular | 3.4.11.18 | MetaCyc_GJU4_907_MONOMER | -
MNXR61742_i | protein polypeptide chain <=> a peptide | intracellular | 3.4.11.15, 3.4.11.20, 3.4.11.21, 3.4.11.3, 3.4.11.6, 3.4.18.1, 3.4.21.-, 3.4.21.1, 3.4.21.10, 3.4.21.100, 3.4.21.102, 3.4.21.103, 3.4.21.106, 3.4.21.107, 3.4.21.108, 3.4.21.109, 3.4.21.112, 3.4.21.117, 3.4.21.118, 3.4.21.12, 3.4.21.19, 3.4.21.2, 3.4.21.20, 3.4.21.25, 3.4.21.26, 3.4.21.3, 3.4.21.34, 3.4.21.35, 3.4.21.36, 3.4.21.37, 3.4.21.39, 3.4.21.4, 3.4.21.48, 3.4.21.49, 3.4.21.50, 3.4.21.53, 3.4.21.57, 3.4.21.59, 3.4.21.61, 3.4.21.62, 3.4.21.63, 3.4.21.64, 3.4.21.65, 3.4.21.66, 3.4.21.67, 3.4.21.70, 3.4.21.71, 3.4.21.76, 3.4.21.78, 3.4.21.79, 3.4.21.80, 3.4.21.81, 3.4.21.82, 3.4.21.90, 3.4.21.91, 3.4.21.92, 3.4.21.93, 3.4.21.94, 3.4.21.96, 3.4.21.97, 3.4.21.99, 3.4.22.1, 3.4.22.10, 3.4.22.15, 3.4.22.16, 3.4.22.2, 3.4.22.25, 3.4.22.27, 3.4.22.3, 3.4.22.30, 3.4.22.31, 3.4.22.32, 3.4.22.33, 3.4.22.34, 3.4.22.35, 3.4.22.37, 3.4.22.38, 3.4.22.39, 3.4.22.41, 3.4.22.42, 3.4.22.43, 3.4.22.44, 3.4.22.46, 3.4.22.47, 3.4.22.48, 3.4.22.50, 3.4.22.51, 3.4.22.52, 3.4.22.6, 3.4.22.67, 3.4.22.7, 3.4.22.8, 3.4.23.1, 3.4.23.12, 3.4.23.16, 3.4.23.18, 3.4.23.19, 3.4.23.2, 3.4.23.20, 3.4.23.21, 3.4.23.22, 3.4.23.23, 3.4.23.24, 3.4.23.25, 3.4.23.26, 3.4.23.28, 3.4.23.29, 3.4.23.3, 3.4.23.30, 3.4.23.31, 3.4.23.32, 3.4.23.34, 3.4.23.40, 3.4.23.41, 3.4.23.42, 3.4.23.44, 3.4.23.47, 3.4.23.49, 3.4.23.5, 3.4.24.1, 3.4.24.11, 3.4.24.12, 3.4.24.15, 3.4.24.17, 3.4.24.18, 3.4.24.20, 3.4.24.21, 3.4.24.22, 3.4.24.23, 3.4.24.24, 3.4.24.25, 3.4.24.26, 3.4.24.27, 3.4.24.28, 3.4.24.29, 3.4.24.30, 3.4.24.31, 3.4.24.33, 3.4.24.34, 3.4.24.35, 3.4.24.36, 3.4.24.37, 3.4.24.38, 3.4.24.39, 3.4.24.40, 3.4.24.41, 3.4.24.42, 3.4.24.43, 3.4.24.44, 3.4.24.45, 3.4.24.46, 3.4.24.47, 3.4.24.48, 3.4.24.49, 3.4.24.50, 3.4.24.51, 3.4.24.52, 3.4.24.53, 3.4.24.54, 3.4.24.6, 3.4.24.60, 3.4.24.61, 3.4.24.62, 3.4.24.63, 3.4.24.65, 3.4.24.66, 3.4.24.67, 3.4.24.69, 3.4.24.72, 3.4.24.73, 3.4.24.74, 3.4.24.78, 3.4.24.81, 3.4.24.83, 3.4.24.85, 3.4.25.1, 5.3.4.1 | MetaCyc_GJU4_76_MONOMER or MetaCyc_GJU4_300_MONOMER or MetaCyc_GJU4_746_MONOMER or MetaCyc_GJU4_857_MONOMER or MetaCyc_GJU4_876_MONOMER or MetaCyc_GJU4_364_MONOMER or MetaCyc_GJU4_829_MONOMER | -
MNXR61741_i | H2O + protein polypeptide chain <=> an L-amino acid + a peptide | intracellular | 3.4.11.-, 3.4.11.13, 3.4.11.22, 3.4.11.23 | MetaCyc_GJU4_48_MONOMER | -
MNXR36926_i | L-proline + an L-amino acid <=> a dipeptide with proline at carboxy terminal + H2O | intracellular | 3.4.13.9 | MetaCyc_GJU4_605_MONOMER | -
MNXR61739_i | H2O + a peptide <=> an L-amino acid + a peptide | intracellular | 3.4.11.1, 3.4.11.14, 3.4.11.16, 3.4.11.9, 3.4.16.5, 3.4.17.1, 3.4.17.18, 3.4.17.19 | MetaCyc_GJU4_48_MONOMER | -
MNXR61786_i | H2O + a peptide with a leader sequence <=> a leader sequence + a peptide | intracellular | 3.4.21.89 | MetaCyc_GJU4_21_MONOMER | -
MNXR61807_i | H2O + protein polypeptide chain <=> a peptide | intracellular | 3.4.24.-, 3.4.24.55, 3.4.24.76, 3.4.24.77 | MetaCyc_GJU4_76_MONOMER or MetaCyc_GJU4_857_MONOMER | -
MNXR61783_i | oligopeptide <=> a peptide | intracellular | 3.4.21.83, 3.4.24.16, 3.4.24.70 | MetaCyc_GJU4_76_MONOMER or MetaCyc_GJU4_857_MONOMER | -
MNXR61806_i | H2O + peptidoglycan <=> N-acetylmuramate + a peptide | intracellular | 3.4.24.32, 3.5.1.28 | MetaCyc_GJU4_282_MONOMER | -
MNXR24228_i | GlcNAc-1,6-anhMurNAc-L-Ala-γ-D-Glu-DAP-D-Ala + H2O <=> N-acetyl-β-D-glucosamine(anhydrous)-N-acetylmuramate + L-alanyl-gamma-D-glutamyl-meso-diaminopimelate-D-alanine | intracellular | 3.5.1.28 | MetaCyc_GJU4_282_MONOMER | -
MNXR24194_i | a DNA segment <=> a DNA segment in reverse orientation | intracellular | 5.99.1.- | MetaCyc_GJU4_685_MONOMER or MetaCyc_GJU4_922_MONOMER | -
MNXR21182_i | 4 H2O + 2 a peptidoglycan dimer (mycobacteria) <=> H(+) + a peptidoglycan with D,D cross-links (mycobacteria) + 4 D-alanine zwitterion + ω, mono-trans,octa-cis-decaprenyl diphosphate | intracellular | - | - | -
MNXR21372_i | H(+) + ω, mono-trans,octa-cis-decaprenyl diphosphate + a peptidoglycan dimer (mycobacteria) <=> 2 N-acetylglucosamine--N-acetylmuramyl-(pentapeptide) pyrophosphoryl-decaprenol | intracellular | 2.4.1.- | - | -
MNXR62270_i | H(+) + N-acetylglucosamine--N-acetylmuramyl-(pentapeptide) pyrophosphoryl-decaprenol + UDP <=> N-acetylmuramoyl-pentapeptide-diphospho-decaprenol + UDP-N-acetyl-alpha-D-glucosamine(2-) | intracellular | 2.4.1.227 | MetaCyc_GJU4_810_MONOMER | -
MNXR62269_i | UDP-N-acetylmuramoyl-L-alanyl-D-glutamyl-6-carboxy-L-lysyl-D-alanyl-D-alanine + trans,octacis-decaprenyl phosphate <=> N-acetylmuramoyl-pentapeptide-diphospho-decaprenol + UMP(2-) | intracellular | 2.7.8.- | MetaCyc_GJU4_806_MONOMER | -
RXN-14025 | UMP(2-) + H2O <=> uridine + phosphate | intracellular | - | MetaCyc_GJU4_229_MONOMER | -
MNXR37391_i | ditrans,octacis-undecaprenyl phosphate + UDP-N-acetylmuramoyl-L-alanyl-γ-D-glutamyl-L-lysyl-D-alanine <=> N-acetylmuramoyl-L-alanyl-γ-D-glutamyl-L-lysyl- D-alanyl-diphosphoundecaprenol + UMP(2-) | intracellular | 2.7.8.13 | MetaCyc_GJU4_806_MONOMER | -
MNXR36198_i | UDP-N-acetylmuramoyl-L-alanyl-gamma-D-glutamyl-L-lysyl-D-alanyl-D-alanine(3-) + ditrans,octacis-undecaprenyl phosphate <=> undecaprenyldiphosphonato-N-acetylmuramoyl-L-alanyl-D-gamma-glutamyl-L-lysyl-D-alanyl-D-alanine + UMP(2-) | intracellular | 2.7.8.13 | MetaCyc_GJU4_806_MONOMER | -
MNXR14429_i | H(+) + 2 H(+) + UMP(2-) + 2 phosphate <=> UTP (3-) + 2 H2O | intracellular | 3.1.3.2, 3.6.1.29, 3.6.1.5 | - | -
MNXR21181_i | 4 H2O + 2 a peptidoglycan dimer (mycobacteria) <=> H(+) + a peptidoglycan with L,D cross-links (mycobacteria) + 4 D-alanine zwitterion + ω, mono-trans,octa-cis-decaprenyl diphosphate | intracellular | - | - | -
MNXR60968_i: UDP-N-acetylmuramoyl-L-alanyl-D-glutamyl-6-carboxy-L-lysyl-D-alanyl-D-alanine carboxypeptidase | D-alanine zwitterion + UDP-N-acetylmuramoyl-L-alanyl-D-glutamyl-meso-2,6-diaminoheptanedioate-D-alanine(4-) <=> UDP-N-acetylmuramoyl-L-alanyl-D-glutamyl-6-carboxy-L-lysyl-D-alanyl-D-alanine + H2O | intracellular | 3.4.17.8 | MetaCyc_GJU4_582_MONOMER | -
MNXR62278_i | H(+) + a peptidoglycan with D,D cross-link (S. aureus) + 4 D-alanine zwitterion + Undecaprenyl diphosphate <=> 2 a peptidoglycan dimer (S. aureus) + 3 H2O | intracellular | 3.4.16.4 | MetaCyc_GJU4_582_MONOMER | -
MNXR62348_i | a peptidoglycan dimer (meso-diaminopimelate containing) + 2 H2O <=> a peptidoglycan with D,D cross-links (meso-diaminopimelate containing) + 2 D-alanine zwitterion + Undecaprenyl diphosphate | intracellular | 3.4.16.4 | MetaCyc_GJU4_582_MONOMER | -
MNXR62358_i | H(+) + a peptidoglycan with D,D cross-link (E. faecium) + 4 D-alanine zwitterion + Undecaprenyl diphosphate <=> 2 a peptidoglycan dimer (E. faeciums) + 3 H2O | intracellular | 3.4.16.4 | MetaCyc_GJU4_582_MONOMER | -
MNXR19851_i | D-alanine zwitterion + a N-acetylglucosamine--N-acetylmuramyl-(tetrapeptide) pyrophosphoryl-undecaprenol <=> a lipid II + H2O | intracellular | 3.4.16.4 | MetaCyc_GJU4_582_MONOMER | -
MNXR35070_i | D-alanine zwitterion + UDP-N-acetylmuramoyl-L-alanyl-γ-D-glutamyl-L-lysyl-D-alanine <=> UDP-N-acetylmuramoyl-L-alanyl-gamma-D-glutamyl-L-lysyl-D-alanyl-D-alanine(3-) + H2O | intracellular | 3.4.17.14 | MetaCyc_GJU4_582_MONOMER | -
MNXR26369_i | H(+) + UDP-N-acetylmuramoyl-L-alanyl-gamma-D-glutamyl-L-lysyl-D-alanyl-D-alanine(3-) + ADP + phosphate <=> ATP + D-alanyl-D-alanine + UDP-N-acetylmuramoyl-L-alanyl-D-gamma-glutamyl-L-lysine(3-) | intracellular | 6.3.2.10 | MetaCyc_GJU4_805_MONOMER | -
MNXR61525_i | undecaprenyldiphosphonato-N-acetyl-(N-acetylglucosaminyl)muramoyl-L-alanyl-gamma-D-glutamyl-L-lysyl-D-alanyl-D-alanine + peptidoglycan <=> peptidoglycan + Undecaprenyl diphosphate | intracellular | 2.4.1.129 | - | -
MNXR61699_i | H2O + peptidoglycan <=> N-acetyl-D-glucosamine + a peptidoglycan with cleaved N-acetyl-glucosamine | intracellular | 3.2.1.17 | MetaCyc_GJU4_808_MONOMER | -
MNXR63920_i | H(+) + a peptidoglycan dimer (meso-diaminopimelate containing) + Undecaprenyl diphosphate <=> 2 N-acetylmuramoyl-L-alanyl-D-glutamyl-meso-2,6-diaminopimelyl-D-alanyl-D-alanine-diphosphoundecaprenyl-N-acetylglucosamine | intracellular | 2.4.1.129 | MetaCyc_GJU4_284_MONOMER | -
RXN-14026 | CMP + H2O <=> cytidine + phosphate | intracellular | - | MetaCyc_GJU4_229_MONOMER | -
MNXR19655_i | DNA combined with exogenous DNA to form a recombinational junction <=> resolution of recombinational junction formation of two intact strands | intracellular | 3.1.22.4 | MetaCyc_GJU4_193_MONOMER | -
MNXR61689_i | H2O + chitin <=> chitodextrin | intracellular | 3.2.1.14 | MetaCyc_GJU4_131_MONOMER | -
MNXR62644_i | H2O + chitodextrin <=> beta-D-GlcpNAc-(1->4)-beta-D-GlcpNAc-(1->4)-beta-D-GlcpNAc | intracellular | 3.2.1.14 | MetaCyc_GJU4_131_MONOMER | -
MNXR62643_i | H2O + chitodextrin <=> N,N'-diacetylchitobiose | intracellular | 3.2.1.14 | MetaCyc_GJU4_131_MONOMER | -
MNXR37580_i | H2O + chitin <=> N,N'-diacetylchitobiose | intracellular | 3.2.1.- | MetaCyc_GJU4_131_MONOMER | -
MNXR62606_i | H2O + Asn-tRNA(Asn) <=> 2 H(+) + L-asparagine zwitterion + tRNA(Asn) | intracellular | 3.1.1.29 | MetaCyc_GJU4_851_MONOMER | -
MNXR61873_i | H2O + N-substituted aminoacyl-tRNA <=> an N-substituted amino acid + polynucleotide | intracellular | 3.1.1.29 | MetaCyc_GJU4_851_MONOMER | -
MNXR63873_i | single-stranded DNA <=> a short RNA Segment | intracellular | 2.7.7.- | MetaCyc_GJU4_843_MONOMER | -
MNXR20038_i | a protein with correct disulfide bonds <=> a protein with incorrect disulfide bonds | intracellular | 5.3.4.1 | MetaCyc_GJU4_829_MONOMER | -
MNXR965_i: Adenosine 3',5'-bisphosphate 3'-phosphohydrolase | H2O + adenosine 3',5'-bisphosphate <=> AMP + phosphate | intracellular | 3.1.3.7 | MetaCyc_GJU4_823_MONOMER | -
MNXR2316_i | (6R)-5,10-methenyltetrahydrofolate + ADP + phosphate <=> (6S)-5-formyltetrahydrofolate(2-) + ATP | intracellular | 6.3.3.2 | - | -
MNXR20037_i | a cis-Δ3-decenoyl-[acp] <=> a trans-Δ2-decenoyl-[acp] | intracellular | 5.3.3.14 | - | -
MNXR9199_i | a pseudouridine2605 in 23S rRNA <=> a 23S rRNA uridine2605 | intracellular | 5.4.99.22 | MetaCyc_GJU4_695_MONOMER or MetaCyc_GJU4_764_MONOMER | -
MNXR9881_i | 2 H2O + CTP(3-) <=> H(+) + 2 H(+) + CMP + 2 phosphate | intracellular | 3.6.1.5 | - | -
MNXR63871_i | ADP + single-stranded DNA + phosphate <=> a supercoiled duplex DNA + ATP | intracellular | - | MetaCyc_GJU4_528_MONOMER or MetaCyc_GJU4_586_MONOMER or MetaCyc_GJU4_749_MONOMER | -
MNXR20028_i | a 3'-terminal unsaturated sugar + a 5'-phosphopolynucleotide <=> a DNA containing abasic site | intracellular | 4.2.99.18 | MetaCyc_GJU4_737_MONOMER | -
MNXR61838_i | ATP + double-stranded DNA <=> a negatively supercoiled DNA + ADP + phosphate | intracellular | 5.99.1.3 | MetaCyc_GJU4_198_MONOMER or MetaCyc_GJU4_199_MONOMER or MetaCyc_GJU4_697_MONOMER or MetaCyc_GJU4_698_MONOMER | -
MNXR20040_i | a negatively supercoiled DNA <=> a relaxed DNA | intracellular | 5.99.1.2 | MetaCyc_GJU4_678_MONOMER | -
MNXR9193_i | a tRNA pseudouridine32 <=> a tRNA uridine32 | intracellular | 5.4.99.28 | MetaCyc_GJU4_695_MONOMER | -
MNXR9197_i | a 23S rRNA pseudouridine2457 <=> a 23S rRNA uridine2457 | intracellular | 5.4.99.20 | MetaCyc_GJU4_695_MONOMER | -
MNXR21745_i | a 23S rRNA pseudouridine955/2504/2580 <=> a 23S rRNA uridine955/2504/2580 | intracellular | 5.4.99.24 | MetaCyc_GJU4_695_MONOMER | -
MNXR9198_i | a 23S rRNA pseudouridine2604 <=> a uridine2604 in 23S rRNA | intracellular | 5.4.99.21 | MetaCyc_GJU4_695_MONOMER | -
MNXR21744_i | a 23S rRNA pseudouridine1911/1915/1917 <=> a 23S rRNA uridine1911/1915/1917 | intracellular | 5.4.99.23 | MetaCyc_GJU4_695_MONOMER | -
MNXR63859_i | double-stranded DNA <=> a 5'-phosphooligonucleotide | intracellular | 3.1.11.5 | MetaCyc_GJU4_34_MONOMER or MetaCyc_GJU4_674_MONOMER or MetaCyc_GJU4_675_MONOMER or MetaCyc_GJU4_687_MONOMER | -
MNXR19648_i | an AP(apurinic or apyrimidinic) site created by glycosylic bond cleavage <=> AP site removed from DNA | intracellular | 3.1.21.2 | MetaCyc_GJU4_658_MONOMER | -
MNXR62226_i | glycolaldehyde + 2-amino-6-(hydroxymethyl)-7,8-dihydropteridin-4-ol <=> 7,8-dihydromonapterin | intracellular | 4.1.2.25 | MetaCyc_GJU4_647_MONOMER | -
MNXR20621_i | 2 H2O + 2 a phenoxyl radical of a phenolic donor <=> a phenolic donor + hydrogen peroxide | intracellular | 1.11.1.7 | MetaCyc_GJU4_634_MONOMER | -
MNXR49336_i | peptidylproline (ω = 180) <=> peptidylproline (ω = 0) | intracellular | 5.2.1.8 | MetaCyc_GJU4_572_MONOMER | -
MNXR62026_i | (6S)-5,6,7,8-tetrahydrofolate + N-formylmethionyl-tRNA(fMet) <=> 10-formyltetrahydrofolate(2-) + L-methionyl-tRNA(fMet) | intracellular | 2.1.2.9 | MetaCyc_GJU4_561_MONOMER | -
MNXR63856_i | sn-glycerol 1-phosphate(2-) + a diacylglycerol prolipoprotein <=> a prolipoprotein + sn-glycerol 3-phosphate(2-) | intracellular | - | MetaCyc_GJU4_266_MONOMER | -
RXN-13805 | hexadecanedioyl-CoA: C37H60N7O19P3S + sn-glycerol 3-phosphate(2-) <=> CoA + 1-C16:0-DCA-2-LPA: C19H35O9P | intracellular | - | MetaCyc_GJU4_858_MONOMER | -
MNXR7457_i: 2'-Deoxyribonucleoside diphosphate:oxidized-thioredoxin 2'-oxidoreductase | thioredoxin + ribonucleoside diphosphate <=> thioredoxin disulfide + H2O + 2'-deoxyribonucleoside diphosphate | intracellular | 1.17.4.1 | MetaCyc_GJU4_880_MONOMER or MetaCyc_GJU4_881_MONOMER | -
MNXR64198_i | thioredoxin <=> thioredoxin disulfide + 2 e(-) | intracellular | - | - | -
MNXR63926_i | thioredoxin + alkyl hydroperoxide <=> thioredoxin disulfide + H2O + a primary alcohol | intracellular | 1.11.1.15 | MetaCyc_GJU4_634_MONOMER | -
MNXR61450_i | [protein]-disulfide + H2O + a primary alcohol <=> alkyl hydroperoxide + 2 peptidyl-cysteine | intracellular | 1.11.1.15 | MetaCyc_GJU4_634_MONOMER | -
MNXR5040_i | thioredoxin + hydrogen peroxide <=> thioredoxin disulfide + 2 H2O | intracellular | 1.11.1.16 | MetaCyc_GJU4_634_MONOMER | -
MNXR20822_i | a (R)-3-hydroxycerotoyl-[acp] <=> a trans-hexacos-2-enoyl-[acp] + H2O | intracellular | 2.3.1.- | - | -
MNXR24544_i | a (R)-3-hydroxylignoceroyl-[acp] <=> a trans-tetracos-2-enoyl-[acp] + H2O | intracellular | 2.3.1.- | - | -
MNXR24494_i | a (R)-3-hydroxyarachidoyl-[acp] <=> a trans-eicos-2-enoyl-[acp] + H2O | intracellular | 2.3.1.- | - | -
BIOMASS_REACTION | glycine + L-tyrosine zwitterion + L-aspartate(1-) + L-lysinium(1+) + L-threonine zwitterion + L-isoleucine zwitterion + L-leucine zwitterion + L-valine zwitterion + L-argininium(1+) + L-asparagine zwitterion + glutamate(1-) + L-glutamine zwitterion + L-proline + L-histidine zwitterion + L-alanine zwitterion + L-serine + L-cysteine zwitterion + L-methionine zwitterion + L-phenylalanine + L-tryptophan zwitterion + AMP + GMP(3-) + CMP + UMP(2-) + dAMP + dGMP(2-) + dCMP(2-) + dTMP + glycogen + ATP => ADP + phosphate + biomass | biomass | - | - | -
MNXR19827_i | polypeptide <=> 2 polypeptide | intracellular | 3.4.11.-, 3.4.11.2, 3.4.21.- | MetaCyc_GJU4_876_MONOMER | -
MNXR63367_i | a glucosylated glycogenin + UDP <=> a glucosylated glycogenin + UDP-D-glucose(2-) | intracellular | 2.4.1.11 | MetaCyc_GJU4_848_MONOMER | -
MNXR59120_i: Phosphoprotein phosphohydrolase | H2O + a phosphoprotein <=> protein polypeptide chain + phosphate | intracellular | 3.1.3.16 | MetaCyc_GJU4_273_MONOMER | -
MNXR59119_i: ATP:protein phosphotransferase | ATP + protein polypeptide chain <=> a phosphoprotein + ADP | intracellular | 2.7.1.13, 2.7.11.1, 2.7.11.10, 2.7.11.11, 2.7.11.12, 2.7.11.13, 2.7.11.17, 2.7.11.21, 2.7.11.22, 2.7.11.24, 2.7.11.25, 2.7.11.30, 2.7.11.8, 2.7.11.9, 2.7.12.1, 2.7.12.2 | MetaCyc_GJU4_150_MONOMER or MetaCyc_GJU4_315_MONOMER or MetaCyc_GJU4_710_MONOMER | -